One subsystem of Lreu_draft_1 (Lactobacillus_reuteri_MM41A_GEM), a genome-scale metabolic model of Limosilactobacillus reuteri: 3 reactions and 4 genes.
The model file names no subsystems; reactions are grouped by the subsystem or pathway that their identifiers have in BiGG, VMH, KEGG or MetaCyc, so a group may be only a fragment of its pathway.

- 4-Methyl-2-oxopentanoate + Coenzyme A + Nicotinamide adenine dinucleotide => CO2 + Isovaleryl-CoA + Nicotinamide adenine dinucleotide - reduced in the cytosol. 2-oxoisovalerate dehydrogenase (acylating; 4-methyl-2-oxopentaoate) (EC 1.2.1.-, 1.2.1.25), encoded by MBLCLPDI_00715 and MBLCLPDI_00714 and MBLCLPDI_00713 and MBLCLPDI_00716. Rhea 25177, 25178; KEGG R01651; MetaNetX MNXR102172. Closed in the default model.
- 3-Methyl-2-oxobutanoate + Coenzyme A + Nicotinamide adenine dinucleotide => CO2 + Isobutyryl-CoA + Nicotinamide adenine dinucleotide - reduced in the cytosol. 2-oxoisovalerate dehydrogenase (acylating; 3-methyl-2-oxobutanoate) (EC 1.2.1.25), encoded by MBLCLPDI_00715 and MBLCLPDI_00714 and MBLCLPDI_00713 and MBLCLPDI_00716. Rhea 13997, 13998; KEGG R01210; MetaNetX MNXR102173. Closed in the default model.
- (S)-3-Methyl-2-oxopentanoate + Coenzyme A + Nicotinamide adenine dinucleotide => 2-Methylbutanoyl-CoA + CO2 + Nicotinamide adenine dinucleotide - reduced in the cytosol. 2-oxoisovalerate dehydrogenase (acylating; 3-methyl-2-oxopentanoate) (EC 1.2.1.-, 1.2.1.25), encoded by MBLCLPDI_00715 and MBLCLPDI_00714 and MBLCLPDI_00713 and MBLCLPDI_00716. Rhea 30907, 30908; MetaNetX MNXR102174. Closed in the default model.

Genes: MBLCLPDI_00715, MBLCLPDI_00714, MBLCLPDI_00713, MBLCLPDI_00716

Subsystem: Valine, leucine and isoleucine degradation